A KEGG organism pathway
Organism: Mycoplasmopsis gallinacea (Prokaryotes > Bacteria > Mycoplasmatota > Mycoplasmopsis)
Genes are placed on KEGG's reference pathway by orthology. The organism may not use every step.
Only part of this genome's gene assignments is listed here.

[Reactions]
- 3-Phospho-D-glycerate <=> 3-Phospho-D-glyceroyl phosphate. ATP + 3-Phospho-D-glycerate <=> ADP + 3-Phospho-D-glyceroyl phosphate (R01512, EC 2.7.2.3). Catalysed by phosphoglycerate kinase: VO56_00800.
- D-Fructose 6-phosphate + D-Glyceraldehyde 3-phosphate <=> D-Erythrose 4-phosphate + D-Xylulose 5-phosphate (R01067, EC 2.2.1.1). Catalysed by transketolase: VO56_01340.
- Sedoheptulose 7-phosphate + D-Glyceraldehyde 3-phosphate <=> D-Ribose 5-phosphate + D-Xylulose 5-phosphate (R01641, EC 2.2.1.1). Catalysed by transketolase: VO56_01340.
- Glycine => L-Serine. 5,10-Methylenetetrahydrofolate + Glycine + H2O <=> Tetrahydrofolate + L-Serine (R00945, EC 2.1.2.1). Catalysed by glycine hydroxymethyltransferase: glyA (VO56_00990).
- Pyruvate => Acetyl-CoA. Pyruvate + CoA + NAD+ <=> Acetyl-CoA + CO2 + NADH + H+ (R00209, EC 1.2.1.104). Catalysed by pyruvate dehydrogenase E1 component subunit alpha: VO56_01045; pyruvate dehydrogenase E1 component subunit beta: VO56_01040.

The pathway described above: Carbon metabolism - Mycoplasmopsis gallinacea
KEGG pathway mgb01200
Class: Pathway map

[Modules complete in this genome]
- Glycolysis, core module involving three-carbon compounds (M00002)
- Glycolysis (Embden-Meyerhof pathway), glucose => pyruvate (M00001)
